Sphingolipid metabolism in Yarrowia lipolytica
Subsystem of v4.1.2 (Halion1/dFBA-Y.lipo), a genome-scale metabolic model of Yarrowia lipolytica. It holds 80 reactions and 10 genes.

- H2O + mannosylinositol phosphorylceramide A (C24) → ceramide-1 (C24) + mannose-1D-myo-inositol 1-phosphate in the endoplasmic reticulum. IPS phospholipase C (EC 3.1.4.-), encoded by YALI0D18458g. PMID 11006294, 18296751. Reaction included due to orthology and bidirectional BLAST with S. cerevisiae gene, added by getModelFromHomology
- ceramide-1 (C24) + H+ + NADPH + oxygen → ceramide-2 (C24) + H2O + NADP(+) in the endoplasmic reticulum. ceramide-1 hydroxylase (24C) (EC 1.-.-.-), encoded by YALI0E17347g. PMID 18296751, 9368039. Reaction included due to orthology and bidirectional BLAST with S. cerevisiae gene, added by getModelFromHomology
- ceramide-2 (C24) → lignoceric acid + phytosphingosine in the endoplasmic reticulum. dihydroceramidase (EC 3.5.1.-), encoded by YALI0D20262g. PMID 10900202, 18296751. Reaction included due to orthology and bidirectional BLAST with S. cerevisiae gene, added by getModelFromHomology
- lignoceric acid + sphinganine ⇌ ceramide-1 (C24) in the endoplasmic reticulum. dihydroceramidase (EC 3.5.1.-), encoded by YALI0D20262g. PMID 10900202, 18296751. Reaction included due to orthology and bidirectional BLAST with S. cerevisiae gene, added by getModelFromHomology
- lignoceric acid + phytosphingosine → ceramide-2 (C24) in the endoplasmic reticulum. phytoceramidase (EC 3.5.1.-), encoded by YALI0D20262g. PMID 10702247, 18296751. Reaction included due to orthology and bidirectional BLAST with S. cerevisiae gene, added by getModelFromHomology
- phytosphingosine + tetracosanoyl-CoA → ceramide-2 (C24) + CoA + H+ in the endoplasmic reticulum. ceramide-2 synthase (24C) (EC 2.3.1.24), encoded by YALI0F06424g. PMID 11387200, 15692566, 18296751. Reaction included due to orthology and bidirectional BLAST with S. cerevisiae gene, added by getModelFromHomology, manual curated grRules
- hexacosanoyl-CoA + phytosphingosine → ceramide-2 (C26) + CoA + H+ in the endoplasmic reticulum. ceramide-2 synthase (26C) (EC 2.3.1.24), encoded by YALI0F06424g. PMID 11387200, 15692566, 18296751. KEGG R06527. Reaction included due to orthology and bidirectional BLAST with S. cerevisiae gene, added by getModelFromHomology, manual curated grRules
- ceramide-2 (C26) → cerotic acid + phytosphingosine in the endoplasmic reticulum. dihydroceramidase (EC 3.5.1.-), encoded by YALI0D20262g. PMID 10900202, 18296751. Reaction included due to orthology and bidirectional BLAST with S. cerevisiae gene, added by getModelFromHomology
- cerotic acid + sphinganine ⇌ ceramide-1 (C26) in the endoplasmic reticulum. dihydroceramidase (EC 3.5.1.-), encoded by YALI0D20262g. PMID 10900202, 18296751. Reaction included due to orthology and bidirectional BLAST with S. cerevisiae gene, added by getModelFromHomology
- ceramide-1 (C26) + H+ + NADPH + oxygen → ceramide-2 (C26) + H2O + NADP(+) in the endoplasmic reticulum. ceramide-1 hydroxylase (26C) (EC 1.-.-.-), encoded by YALI0E17347g. PMID 18296751, 9368039. Reaction included due to orthology and bidirectional BLAST with S. cerevisiae gene, added by getModelFromHomology
- ATP + phytosphingosine → ADP + H+ + phytosphingosine 1-phosphate in the endoplasmic reticulum. sphingolipid long chain base kinase (phytosphingosine) (EC 2.7.1.91), encoded by YALI0B11154g. PMID 18296751, 9677363. Reaction included due to orthology with S. cerevisiae gene, added by getModelFromHomology
- phytosphingosine 1-phosphate → 2-hydroxyhexadecanal + O-phosphoethanolamine in the endoplasmic reticulum. Phytosphingosine phosphate lyase (EC 4.1.2.27), encoded by YALI0E28237g. PMID 18296751, 9334171. Reaction included due to orthology and bidirectional BLAST with S. cerevisiae gene, added by getModelFromHomology
- H2O + phytosphingosine 1-phosphate → phosphate + phytosphingosine in the endoplasmic reticulum. sphingoid base-phosphate phosphatase (phytosphingosine 1-phosphate) (EC 3.1.3.-), encoded by YALI0E21197g. PMID 18296751, 9353337, 9419344. Reaction included due to orthology with S. cerevisiae gene, added by getModelFromHomology
- H2O + mannosylinositol phosphorylceramide A (C26) → ceramide-1 (C26) + mannose-1D-myo-inositol 1-phosphate in the endoplasmic reticulum. IPS phospholipase C (EC 3.1.4.-), encoded by YALI0D18458g. PMID 11006294, 18296751. Reaction included due to orthology and bidirectional BLAST with S. cerevisiae gene, added by getModelFromHomology
- H2O + mannosylinositol phosphorylceramide B' (C24) → ceramide-2' (C24) + mannose-1D-myo-inositol 1-phosphate in the endoplasmic reticulum. IPS phospholipase C (EC 3.1.4.-), encoded by YALI0D18458g. PMID 11006294, 18296751. Reaction included due to orthology and bidirectional BLAST with S. cerevisiae gene, added by getModelFromHomology
- H2O + mannosylinositol phosphorylceramide B' (C26) → ceramide-2' (C26) + mannose-1D-myo-inositol 1-phosphate in the endoplasmic reticulum. IPS phospholipase C (EC 3.1.4.-), encoded by YALI0D18458g. PMID 11006294, 18296751. Reaction included due to orthology and bidirectional BLAST with S. cerevisiae gene, added by getModelFromHomology
- H2O + mannosylinositol phosphorylceramide B (C24) → ceramide-2 (C24) + mannose-1D-myo-inositol 1-phosphate in the endoplasmic reticulum. IPS phospholipase C (EC 3.1.4.-), encoded by YALI0D18458g. PMID 11006294, 18296751. Reaction included due to orthology and bidirectional BLAST with S. cerevisiae gene, added by getModelFromHomology
- H2O + mannosylinositol phosphorylceramide B (C26) → ceramide-2 (C26) + mannose-1D-myo-inositol 1-phosphate in the endoplasmic reticulum. IPS phospholipase C (EC 3.1.4.-), encoded by YALI0D18458g. PMID 11006294, 18296751. Reaction included due to orthology and bidirectional BLAST with S. cerevisiae gene, added by getModelFromHomology
- H2O + mannosylinositol phosphorylceramide C (C24) → ceramide-3 (C24) + mannose-1D-myo-inositol 1-phosphate in the endoplasmic reticulum. IPS phospholipase C (EC 3.1.4.-), encoded by YALI0D18458g. PMID 11006294, 18296751. Reaction included due to orthology and bidirectional BLAST with S. cerevisiae gene, added by getModelFromHomology
- H2O + mannosylinositol phosphorylceramide C (C26) → ceramide-3 (C26) + mannose-1D-myo-inositol 1-phosphate in the endoplasmic reticulum. IPS phospholipase C (EC 3.1.4.-), encoded by YALI0D18458g. PMID 11006294, 18296751. Reaction included due to orthology and bidirectional BLAST with S. cerevisiae gene, added by getModelFromHomology
- H2O + mannosylinositol phosphorylceramide D (C24) → ceramide-4 (C24) + mannose-1D-myo-inositol 1-phosphate in the endoplasmic reticulum. IPS phospholipase C (EC 3.1.4.-), encoded by YALI0D18458g. PMID 11006294, 18296751. Reaction included due to orthology and bidirectional BLAST with S. cerevisiae gene, added by getModelFromHomology
- H2O + mannosylinositol phosphorylceramide D (C26) → ceramide-4 (C26) + mannose-1D-myo-inositol 1-phosphate in the endoplasmic reticulum. IPS phospholipase C (EC 3.1.4.-), encoded by YALI0D18458g. PMID 11006294, 18296751. Reaction included due to orthology and bidirectional BLAST with S. cerevisiae gene, added by getModelFromHomology
- H2O + inositol phosphomannosylinositol phosphoceramide A (C24) → ceramide-1 (C24) + mannose-(1D-myo-inositol 1-phosphate)2 in the endoplasmic reticulum. IPS phospholipase C (EC 3.1.4.-), encoded by YALI0D18458g. PMID 11006294, 18296751. Reaction included due to orthology and bidirectional BLAST with S. cerevisiae gene, added by getModelFromHomology
- H2O + inositol phosphomannosylinositol phosphoceramide A (C26) → ceramide-1 (C26) + mannose-(1D-myo-inositol 1-phosphate)2 in the endoplasmic reticulum. IPS phospholipase C (EC 3.1.4.-), encoded by YALI0D18458g. PMID 11006294, 18296751. Reaction included due to orthology and bidirectional BLAST with S. cerevisiae gene, added by getModelFromHomology
- H2O + inositol phosphomannosylinositol phosphoceramide B' (C24) → ceramide-2' (C24) + mannose-(1D-myo-inositol 1-phosphate)2 in the endoplasmic reticulum. IPS phospholipase C (EC 3.1.4.-), encoded by YALI0D18458g. PMID 11006294, 18296751. Reaction included due to orthology and bidirectional BLAST with S. cerevisiae gene, added by getModelFromHomology
- H2O + inositol phosphomannosylinositol phosphoceramide B' (C26) → ceramide-2' (C26) + mannose-(1D-myo-inositol 1-phosphate)2 in the endoplasmic reticulum. IPS phospholipase C (EC 3.1.4.-), encoded by YALI0D18458g. PMID 11006294, 18296751. Reaction included due to orthology and bidirectional BLAST with S. cerevisiae gene, added by getModelFromHomology
- H2O + inositol phosphomannosylinositol phosphoceramide B (C24) → ceramide-2 (C24) + mannose-(1D-myo-inositol 1-phosphate)2 in the endoplasmic reticulum. IPS phospholipase C (EC 3.1.4.-), encoded by YALI0D18458g. PMID 11006294, 18296751. Reaction included due to orthology and bidirectional BLAST with S. cerevisiae gene, added by getModelFromHomology
- H2O + inositol phosphomannosylinositol phosphoceramide B (C26) → ceramide-2 (C26) + mannose-(1D-myo-inositol 1-phosphate)2 in the endoplasmic reticulum. IPS phospholipase C (EC 3.1.4.-), encoded by YALI0D18458g. PMID 11006294, 18296751. Reaction included due to orthology and bidirectional BLAST with S. cerevisiae gene, added by getModelFromHomology
- H2O + inositol phosphomannosylinositol phosphoceramide C (C24) → ceramide-3 (C24) + mannose-(1D-myo-inositol 1-phosphate)2 in the endoplasmic reticulum. IPS phospholipase C (EC 3.1.4.-), encoded by YALI0D18458g. PMID 11006294, 18296751. Reaction included due to orthology and bidirectional BLAST with S. cerevisiae gene, added by getModelFromHomology
- H2O + inositol phosphomannosylinositol phosphoceramide C (C26) → ceramide-3 (C26) + mannose-(1D-myo-inositol 1-phosphate)2 in the endoplasmic reticulum. IPS phospholipase C (EC 3.1.4.-), encoded by YALI0D18458g. PMID 11006294, 18296751. Reaction included due to orthology and bidirectional BLAST with S. cerevisiae gene, added by getModelFromHomology
- H2O + inositol phosphomannosylinositol phosphoceramide D (C24) → ceramide-4 (C24) + mannose-(1D-myo-inositol 1-phosphate)2 in the endoplasmic reticulum. IPS phospholipase C (EC 3.1.4.-), encoded by YALI0D18458g. PMID 11006294, 18296751. Reaction included due to orthology and bidirectional BLAST with S. cerevisiae gene, added by getModelFromHomology
- H2O + inositol phosphomannosylinositol phosphoceramide D (C26) → ceramide-4 (C26) + mannose-(1D-myo-inositol 1-phosphate)2 in the endoplasmic reticulum. IPS phospholipase C (EC 3.1.4.-), encoded by YALI0D18458g. PMID 11006294, 18296751. Reaction included due to orthology and bidirectional BLAST with S. cerevisiae gene, added by getModelFromHomology
- H2O + inositol-P-ceramide A (C24) → 1D-myo-inositol 3-phosphate + ceramide-1 (C24) in the mitochondrion. IPS phospholipase C (EC 3.1.4.-), encoded by YALI0D18458g. PMID 17880915, 18296751. Reaction included due to orthology and bidirectional BLAST with S. cerevisiae gene, added by getModelFromHomology
- H2O + inositol-P-ceramide A (C26) → 1D-myo-inositol 3-phosphate + ceramide-1 (C26) in the mitochondrion. IPS phospholipase C (EC 3.1.4.-), encoded by YALI0D18458g. PMID 17880915, 18296751. Reaction included due to orthology and bidirectional BLAST with S. cerevisiae gene, added by getModelFromHomology
- H2O + inositol-P-ceramide B' (C24) → 1D-myo-inositol 3-phosphate + ceramide-2' (C24) in the mitochondrion. IPS phospholipase C (EC 3.1.4.-), encoded by YALI0D18458g. PMID 17880915, 18296751. Reaction included due to orthology and bidirectional BLAST with S. cerevisiae gene, added by getModelFromHomology
- H2O + inositol-P-ceramide B' (C26) → 1D-myo-inositol 3-phosphate + ceramide-2' (C26) in the mitochondrion. IPS phospholipase C (EC 3.1.4.-), encoded by YALI0D18458g. PMID 17880915, 18296751. Reaction included due to orthology and bidirectional BLAST with S. cerevisiae gene, added by getModelFromHomology
- H2O + inositol-P-ceramide B (C24) → 1D-myo-inositol 3-phosphate + ceramide-2 (C24) in the mitochondrion. IPS phospholipase C (EC 3.1.4.-), encoded by YALI0D18458g. PMID 17880915, 18296751. Reaction included due to orthology and bidirectional BLAST with S. cerevisiae gene, added by getModelFromHomology
- H2O + inositol-P-ceramide B (C26) → 1D-myo-inositol 3-phosphate + ceramide-2 (C26) in the mitochondrion. IPS phospholipase C (EC 3.1.4.-), encoded by YALI0D18458g. PMID 17880915, 18296751. Reaction included due to orthology and bidirectional BLAST with S. cerevisiae gene, added by getModelFromHomology
- H2O + inositol-P-ceramide C (C24) → 1D-myo-inositol 3-phosphate + ceramide-3 (C24) in the mitochondrion. IPS phospholipase C (EC 3.1.4.-), encoded by YALI0D18458g. PMID 17880915, 18296751. Reaction included due to orthology and bidirectional BLAST with S. cerevisiae gene, added by getModelFromHomology
- H2O + inositol-P-ceramide C (C26) → 1D-myo-inositol 3-phosphate + ceramide-3 (C26) in the mitochondrion. IPS phospholipase C (EC 3.1.4.-), encoded by YALI0D18458g. PMID 17880915, 18296751. Reaction included due to orthology and bidirectional BLAST with S. cerevisiae gene, added by getModelFromHomology
- H2O + inositol-P-ceramide D (C24) → 1D-myo-inositol 3-phosphate + ceramide-4 (C24) in the mitochondrion. IPS phospholipase C (EC 3.1.4.-), encoded by YALI0D18458g. PMID 17880915, 18296751. Reaction included due to orthology and bidirectional BLAST with S. cerevisiae gene, added by getModelFromHomology
- H2O + inositol-P-ceramide D (C26) → 1D-myo-inositol 3-phosphate + ceramide-4 (C26) in the mitochondrion. IPS phospholipase C (EC 3.1.4.-), encoded by YALI0D18458g. PMID 17880915, 18296751. Reaction included due to orthology and bidirectional BLAST with S. cerevisiae gene, added by getModelFromHomology
- H2O + mannosylinositol phosphorylceramide A (C24) → ceramide-1 (C24) + mannose-1D-myo-inositol 1-phosphate in the mitochondrion. IPS phospholipase C (EC 3.1.4.-), encoded by YALI0D18458g. PMID 17880915, 18296751. Reaction included due to orthology and bidirectional BLAST with S. cerevisiae gene, added by getModelFromHomology
- H2O + mannosylinositol phosphorylceramide A (C26) → ceramide-1 (C26) + mannose-1D-myo-inositol 1-phosphate in the mitochondrion. IPS phospholipase C (EC 3.1.4.-), encoded by YALI0D18458g. PMID 17880915, 18296751. Reaction included due to orthology and bidirectional BLAST with S. cerevisiae gene, added by getModelFromHomology
- H2O + mannosylinositol phosphorylceramide B' (C24) → ceramide-2' (C24) + mannose-1D-myo-inositol 1-phosphate in the mitochondrion. IPS phospholipase C (EC 3.1.4.-), encoded by YALI0D18458g. PMID 17880915, 18296751. Reaction included due to orthology and bidirectional BLAST with S. cerevisiae gene, added by getModelFromHomology
- H2O + mannosylinositol phosphorylceramide B' (C26) → ceramide-2' (C26) + mannose-1D-myo-inositol 1-phosphate in the mitochondrion. IPS phospholipase C (EC 3.1.4.-), encoded by YALI0D18458g. PMID 17880915, 18296751. Reaction included due to orthology and bidirectional BLAST with S. cerevisiae gene, added by getModelFromHomology
- H2O + mannosylinositol phosphorylceramide B (C24) → ceramide-2 (C24) + mannose-1D-myo-inositol 1-phosphate in the mitochondrion. IPS phospholipase C (EC 3.1.4.-), encoded by YALI0D18458g. PMID 17880915, 18296751. Reaction included due to orthology and bidirectional BLAST with S. cerevisiae gene, added by getModelFromHomology
- H2O + mannosylinositol phosphorylceramide B (C26) → ceramide-2 (C26) + mannose-1D-myo-inositol 1-phosphate in the mitochondrion. IPS phospholipase C (EC 3.1.4.-), encoded by YALI0D18458g. PMID 17880915, 18296751. Reaction included due to orthology and bidirectional BLAST with S. cerevisiae gene, added by getModelFromHomology
- H2O + mannosylinositol phosphorylceramide C (C24) → ceramide-3 (C24) + mannose-1D-myo-inositol 1-phosphate in the mitochondrion. IPS phospholipase C (EC 3.1.4.-), encoded by YALI0D18458g. PMID 17880915, 18296751. Reaction included due to orthology and bidirectional BLAST with S. cerevisiae gene, added by getModelFromHomology
- H2O + mannosylinositol phosphorylceramide C (C26) → ceramide-3 (C26) + mannose-1D-myo-inositol 1-phosphate in the mitochondrion. IPS phospholipase C (EC 3.1.4.-), encoded by YALI0D18458g. PMID 17880915, 18296751. Reaction included due to orthology and bidirectional BLAST with S. cerevisiae gene, added by getModelFromHomology
- H2O + mannosylinositol phosphorylceramide D (C24) → ceramide-4 (C24) + mannose-1D-myo-inositol 1-phosphate in the mitochondrion. IPS phospholipase C (EC 3.1.4.-), encoded by YALI0D18458g. PMID 17880915, 18296751. Reaction included due to orthology and bidirectional BLAST with S. cerevisiae gene, added by getModelFromHomology
- H2O + mannosylinositol phosphorylceramide D (C26) → ceramide-4 (C26) + mannose-1D-myo-inositol 1-phosphate in the mitochondrion. IPS phospholipase C (EC 3.1.4.-), encoded by YALI0D18458g. PMID 17880915, 18296751. Reaction included due to orthology and bidirectional BLAST with S. cerevisiae gene, added by getModelFromHomology
- H2O + inositol phosphomannosylinositol phosphoceramide A (C24) → ceramide-1 (C24) + mannose-(1D-myo-inositol 1-phosphate)2 in the mitochondrion. IPS phospholipase C (EC 3.1.4.-), encoded by YALI0D18458g. PMID 17880915, 18296751. Reaction included due to orthology and bidirectional BLAST with S. cerevisiae gene, added by getModelFromHomology
- H2O + inositol phosphomannosylinositol phosphoceramide A (C26) → ceramide-1 (C26) + mannose-(1D-myo-inositol 1-phosphate)2 in the mitochondrion. IPS phospholipase C (EC 3.1.4.-), encoded by YALI0D18458g. PMID 17880915, 18296751. Reaction included due to orthology and bidirectional BLAST with S. cerevisiae gene, added by getModelFromHomology
- H2O + inositol phosphomannosylinositol phosphoceramide B' (C24) → ceramide-2' (C24) + mannose-(1D-myo-inositol 1-phosphate)2 in the mitochondrion. IPS phospholipase C (EC 3.1.4.-), encoded by YALI0D18458g. PMID 17880915, 18296751. Reaction included due to orthology and bidirectional BLAST with S. cerevisiae gene, added by getModelFromHomology
- H2O + inositol phosphomannosylinositol phosphoceramide B' (C26) → ceramide-2' (C26) + mannose-(1D-myo-inositol 1-phosphate)2 in the mitochondrion. IPS phospholipase C (EC 3.1.4.-), encoded by YALI0D18458g. PMID 17880915, 18296751. Reaction included due to orthology and bidirectional BLAST with S. cerevisiae gene, added by getModelFromHomology
- H2O + inositol phosphomannosylinositol phosphoceramide B (C24) → ceramide-2 (C24) + mannose-(1D-myo-inositol 1-phosphate)2 in the mitochondrion. IPS phospholipase C (EC 3.1.4.-), encoded by YALI0D18458g. PMID 17880915, 18296751. Reaction included due to orthology and bidirectional BLAST with S. cerevisiae gene, added by getModelFromHomology
- H2O + inositol phosphomannosylinositol phosphoceramide B (C26) → ceramide-2 (C26) + mannose-(1D-myo-inositol 1-phosphate)2 in the mitochondrion. IPS phospholipase C (EC 3.1.4.-), encoded by YALI0D18458g. PMID 17880915, 18296751. Reaction included due to orthology and bidirectional BLAST with S. cerevisiae gene, added by getModelFromHomology
- H2O + inositol phosphomannosylinositol phosphoceramide C (C24) → ceramide-3 (C24) + mannose-(1D-myo-inositol 1-phosphate)2 in the mitochondrion. IPS phospholipase C (EC 3.1.4.-), encoded by YALI0D18458g. PMID 17880915, 18296751. Reaction included due to orthology and bidirectional BLAST with S. cerevisiae gene, added by getModelFromHomology
- H2O + inositol phosphomannosylinositol phosphoceramide C (C26) → ceramide-3 (C26) + mannose-(1D-myo-inositol 1-phosphate)2 in the mitochondrion. IPS phospholipase C (EC 3.1.4.-), encoded by YALI0D18458g. PMID 17880915, 18296751. Reaction included due to orthology and bidirectional BLAST with S. cerevisiae gene, added by getModelFromHomology
- H2O + inositol phosphomannosylinositol phosphoceramide D (C24) → ceramide-4 (C24) + mannose-(1D-myo-inositol 1-phosphate)2 in the mitochondrion. IPS phospholipase C (EC 3.1.4.-), encoded by YALI0D18458g. PMID 17880915, 18296751. Reaction included due to orthology and bidirectional BLAST with S. cerevisiae gene, added by getModelFromHomology
- H2O + inositol phosphomannosylinositol phosphoceramide D (C26) → ceramide-4 (C26) + mannose-(1D-myo-inositol 1-phosphate)2 in the mitochondrion. IPS phospholipase C (EC 3.1.4.-), encoded by YALI0D18458g. PMID 17880915, 18296751. Reaction included due to orthology and bidirectional BLAST with S. cerevisiae gene, added by getModelFromHomology
- H2O + inositol-P-ceramide A (C24) → 1D-myo-inositol 1-phosphate + ceramide-1 (C24) in the endoplasmic reticulum. IPS phospholipase C (EC 3.1.4.-), encoded by YALI0D18458g. PMID 11006294, 18296751. Reaction included due to orthology and bidirectional BLAST with S. cerevisiae gene, added by getModelFromHomology
- H2O + inositol-P-ceramide A (C26) → 1D-myo-inositol 1-phosphate + ceramide-1 (C26) in the endoplasmic reticulum. IPS phospholipase C (EC 3.1.4.-), encoded by YALI0D18458g. PMID 11006294, 18296751. Reaction included due to orthology and bidirectional BLAST with S. cerevisiae gene, added by getModelFromHomology
- H2O + inositol-P-ceramide B' (C24) → 1D-myo-inositol 1-phosphate + ceramide-2' (C24) in the endoplasmic reticulum. IPS phospholipase C (EC 3.1.4.-), encoded by YALI0D18458g. PMID 11006294, 18296751. Reaction included due to orthology and bidirectional BLAST with S. cerevisiae gene, added by getModelFromHomology
- H2O + inositol-P-ceramide B' (C26) → 1D-myo-inositol 1-phosphate + ceramide-2' (C26) in the endoplasmic reticulum. IPS phospholipase C (EC 3.1.4.-), encoded by YALI0D18458g. PMID 11006294, 18296751. Reaction included due to orthology and bidirectional BLAST with S. cerevisiae gene, added by getModelFromHomology
- H2O + inositol-P-ceramide B (C24) → 1D-myo-inositol 1-phosphate + ceramide-2 (C24) in the endoplasmic reticulum. IPS phospholipase C (EC 3.1.4.-), encoded by YALI0D18458g. PMID 11006294, 18296751. Reaction included due to orthology and bidirectional BLAST with S. cerevisiae gene, added by getModelFromHomology
- H2O + inositol-P-ceramide B (C26) → 1D-myo-inositol 1-phosphate + ceramide-2 (C26) in the endoplasmic reticulum. IPS phospholipase C (EC 3.1.4.-), encoded by YALI0D18458g. PMID 11006294, 18296751. Reaction included due to orthology and bidirectional BLAST with S. cerevisiae gene, added by getModelFromHomology
- H2O + inositol-P-ceramide C (C24) → 1D-myo-inositol 1-phosphate + ceramide-3 (C24) in the endoplasmic reticulum. IPS phospholipase C (EC 3.1.4.-), encoded by YALI0D18458g. PMID 11006294, 18296751. Reaction included due to orthology and bidirectional BLAST with S. cerevisiae gene, added by getModelFromHomology
- H2O + inositol-P-ceramide C (C26) → 1D-myo-inositol 1-phosphate + ceramide-3 (C26) in the endoplasmic reticulum. IPS phospholipase C (EC 3.1.4.-), encoded by YALI0D18458g. PMID 11006294, 18296751. Reaction included due to orthology and bidirectional BLAST with S. cerevisiae gene, added by getModelFromHomology
- H2O + inositol-P-ceramide D (C24) → 1D-myo-inositol 1-phosphate + ceramide-4 (C24) in the endoplasmic reticulum. IPS phospholipase C (EC 3.1.4.-), encoded by YALI0D18458g. PMID 11006294, 18296751. Reaction included due to orthology and bidirectional BLAST with S. cerevisiae gene, added by getModelFromHomology
- H2O + inositol-P-ceramide D (C26) → 1D-myo-inositol 1-phosphate + ceramide-4 (C26) in the endoplasmic reticulum. IPS phospholipase C (EC 3.1.4.-), encoded by YALI0D18458g. PMID 11006294, 18296751. Reaction included due to orthology and bidirectional BLAST with S. cerevisiae gene, added by getModelFromHomology
- L-serine + palmitoyl-CoA → 3-ketosphinganine + CO2 + CoA in the endoplasmic reticulum. serine palmitotransferase (EC 2.3.1.50), encoded by YALI0F15345g and YALI0C03179g. PMID 10713067, 18296751, 2066332, 8058731. KEGG R01281. Reaction included due to orthology and bidirectional BLAST with S. cerevisiae gene, added by getModelFromHomology, manual curated grRules
- 3-ketosphinganine + 2 H+ + NADPH → NADP(+) + sphinganine in the endoplasmic reticulum. 3-dehydrosphinganine reductase (EC 1.1.1.102), encoded by YALI0B17688g. PMID 18296751, 9804843. KEGG R02978. Reaction curated in iYali4.0
- sphinganine + tetracosanoyl-CoA → ceramide-1 (C24) + CoA + H+ in the endoplasmic reticulum. ceramide-1 synthase (24C) (EC 2.3.1.24), encoded by YALI0F06424g. PMID 11387200, 15692566, 18296751. Reaction included due to orthology and bidirectional BLAST with S. cerevisiae gene, added by getModelFromHomology, manual curated grRules
- hexacosanoyl-CoA + sphinganine → ceramide-1 (C26) + CoA + H+ in the endoplasmic reticulum. ceramide-1 synthase (26C) (EC 2.3.1.24), encoded by YALI0F06424g. PMID 11387200, 15692566, 18296751. KEGG R06517. Reaction included due to orthology and bidirectional BLAST with S. cerevisiae gene, added by getModelFromHomology, manual curated grRules
- H+ + NADPH + oxygen + sphinganine → H2O + NADP(+) + phytosphingosine in the endoplasmic reticulum. phytosphingosine synthesis (EC 1.-.-.-), encoded by YALI0E17347g. PMID 18296751, 9368039. KEGG R06525. Reaction included due to orthology and bidirectional BLAST with S. cerevisiae gene, added by getModelFromHomology
- ATP + sphinganine → ADP + H+ + sphinganine 1-phosphate in the endoplasmic reticulum. sphingolipid long chain base kinase (sphinganine) (EC 2.7.1.91), encoded by YALI0B11154g. PMID 18296751, 9677363. KEGG R02976. Reaction included due to orthology with S. cerevisiae gene, added by getModelFromHomology
- sphinganine 1-phosphate → hexadecanal + O-phosphoethanolamine in the endoplasmic reticulum. sphinganine phosphate lyase (EC 4.1.2.27), encoded by YALI0E28237g. PMID 18296751, 9334171. KEGG R02464. Reaction included due to orthology and bidirectional BLAST with S. cerevisiae gene, added by getModelFromHomology
- H2O + sphinganine 1-phosphate → phosphate + sphinganine in the endoplasmic reticulum. sphingoid base-phosphate phosphatase (sphinganine 1-phosphatase) (EC 3.1.3.-), encoded by YALI0E21197g. PMID 18296751, 9353337, 9419344. KEGG R06520. Reaction included due to orthology with S. cerevisiae gene, added by getModelFromHomology

Genes: YALI0B17688g, YALI0E17347g, YALI0F06424g, YALI0D20262g, YALI0D18458g, YALI0E28237g, YALI0F15345g, YALI0C03179g, YALI0E21197g, YALI0B11154g